A KEGG organism pathway
Organism: Halalkaliarchaeum sp. AArc-CO (Prokaryotes > Archaea > Methanobacteriota > Halalkaliarchaeum) (part 4 of 5)
Genes are placed on KEGG's reference pathway by orthology. The organism may not use every step.

Further reactions
trans,trans-Farnesyl diphosphate <=> Presqualene diphosphate. 2 trans,trans-Farnesyl diphosphate <=> Diphosphate + Presqualene diphosphate (R00702, EC 2.5.1.21). Catalysed by farnesyl-diphosphate farnesyltransferase: erg9-2 (AArcCO_1027).
Presqualene diphosphate <=> Squalene. Presqualene diphosphate + NADPH + H+ <=> Diphosphate + Squalene + NADP+ (R02872, EC 2.5.1.21). Catalysed by farnesyl-diphosphate farnesyltransferase: erg9-2.
3-Oxo-OPC8-CoA <=> OPC6-CoA. OPC6-CoA + Acetyl-CoA <=> CoA + 3-Oxo-OPC8-CoA (R07891, EC 2.3.1.16). Catalysed by acetyl-CoA acyltransferase: paaJ3.
3-Oxo-OPC6-CoA <=> OPC4-CoA. OPC4-CoA + Acetyl-CoA <=> CoA + 3-Oxo-OPC6-CoA (R07895, EC 2.3.1.16). Catalysed by acetyl-CoA acyltransferase: paaJ3.
3-Oxo-OPC4-CoA <=> (+)-7-Isojasmonic acid CoA. (+)-7-Isojasmonic acid CoA + Acetyl-CoA <=> CoA + 3-Oxo-OPC4-CoA (R07899, EC 2.3.1.16). Catalysed by acetyl-CoA acyltransferase: paaJ3.
(2S)-Ethylmalonyl-CoA <=> (2R)-Ethylmalonyl-CoA (R09979, EC 5.1.99.1). Catalysed by methylmalonyl-CoA/ethylmalonyl-CoA epimerase: gloA.
7,8-Dihydroneopterin <=> 6-(Hydroxymethyl)-7,8-dihydropterin. 7,8-Dihydroneopterin <=> Glycolaldehyde + 6-(Hydroxymethyl)-7,8-dihydropterin (R03504, EC 4.1.2.25). Catalysed by dihydroneopterin aldolase: AArcCO_2364.
6-(Hydroxymethyl)-7,8-dihydropterin <=> 6-Hydroxymethyl-7,8-dihydropterin diphosphate. ATP + 6-(Hydroxymethyl)-7,8-dihydropterin <=> AMP + 6-Hydroxymethyl-7,8-dihydropterin diphosphate (R03503, EC 2.7.6.3). Catalysed by 2-amino-4-hydroxy-6-hydroxymethyldihydropteridine diphosphokinase: AArcCO_1779.
6-(Hydroxymethyl)-7,8-dihydropterin <=> Dihydropteroate. 6-(Hydroxymethyl)-7,8-dihydropterin + 4-Aminobenzoate <=> Dihydropteroate + H2O (R03066, EC 2.5.1.15). Catalysed by dihydrofolate synthase / dihydropteroate synthase: folC2 (AArcCO_1430).
6-Hydroxymethyl-7,8-dihydropterin diphosphate <=> Dihydropteroate. 6-Hydroxymethyl-7,8-dihydropterin diphosphate + 4-Aminobenzoate <=> Diphosphate + Dihydropteroate (R03067, EC 2.5.1.15). Catalysed by dihydrofolate synthase / dihydropteroate synthase: folC2.
Dihydropteroate <=> Dihydrofolate. ATP + Dihydropteroate + L-Glutamate <=> ADP + Orthophosphate + Dihydrofolate (R02237, EC 6.3.2.12). Catalysed by dihydrofolate synthase / dihydropteroate synthase: folC2.
Dihydrofolate <=> Tetrahydrofolate. Tetrahydrofolate + NAD+ <=> Dihydrofolate + NADH + H+ (R00936, EC 1.5.1.3). Catalysed by dihydrofolate reductase: folA (AArcCO_1470), folA2 (AArcCO_1945).
Dihydrofolate <=> Tetrahydrofolate. Tetrahydrofolate + NADP+ <=> Dihydrofolate + NADPH + H+ (R00939, EC 1.5.1.3). Catalysed by dihydrofolate reductase: folA, folA2.
5'-Methylthioadenosine <=> S-Methyl-5-thio-D-ribose 1-phosphate. 5'-Methylthioadenosine + Orthophosphate <=> Adenine + S-Methyl-5-thio-D-ribose 1-phosphate (R01402, EC 2.4.2.28). Catalysed by 5'-methylthioadenosine phosphorylase: pnp (AArcCO_0760).
S-Methyl-5-thio-D-ribose 1-phosphate <=> S-Methyl-5-thio-D-ribulose 1-phosphate (R04420, EC 5.3.1.23). Catalysed by methylthioribose-1-phosphate isomerase: mtnA (AArcCO_0396).
Geranylgeranyl diphosphate <=> Prephytoene diphosphate. 2 Geranylgeranyl diphosphate <=> Diphosphate + Prephytoene diphosphate (R02065, EC 2.5.1.32). Catalysed by 15-cis-phytoene synthase: erg9 (AArcCO_0659).
Prephytoene diphosphate <=> 15-cis-Phytoene. Prephytoene diphosphate <=> Diphosphate + 15-cis-Phytoene (R04218, EC 2.5.1.32). Catalysed by 15-cis-phytoene synthase: erg9.
Glutaryl-CoA <=> Crotonoyl-CoA. Glutaryl-CoA + Electron-transferring flavoprotein <=> Crotonoyl-CoA + Reduced electron-transferring flavoprotein + CO2 (R02488, EC 1.3.8.6). Catalysed by glutaryl-CoA dehydrogenase: caiA (AArcCO_0293).
alpha-D-Glucose 6-phosphate <=> beta-D-Glucose 6-phosphate (R02739, EC 5.3.1.9). Catalysed by glucose-6-phosphate isomerase: pgi.
2-Phosphoglycolate <=> Glycolate. 2-Phosphoglycolate + H2O <=> Glycolate + Orthophosphate (R01334, EC 3.1.3.18). Catalysed by phosphoglycolate phosphatase: gph3 (AArcCO_2313), gph4 (AArcCO_2654); phosphoglycolate phosphatase: cof (AArcCO_2475).
Glyoxylate + L-Glutamate <=> 2-Oxoglutarate + Glycine. Glycine + 2-Oxoglutarate <=> Glyoxylate + L-Glutamate (R00372, EC 2.6.1.44). Catalysed by alanine-glyoxylate transaminase / serine-glyoxylate transaminase / serine-pyruvate transaminase: pucG, pucG2.
Glyoxylate <=> Glycine. L-Alanine + Glyoxylate <=> Pyruvate + Glycine (R00369, EC 2.6.1.44). Catalysed by alanine-glyoxylate transaminase / serine-glyoxylate transaminase / serine-pyruvate transaminase: pucG, pucG2.
3-Ketoglutaryl-[acp] methyl ester <=> 3-Hydroxyglutaryl-[acp] methyl ester. 3-Ketoglutaryl-[acp] methyl ester + NADPH + H+ <=> 3-Hydroxyglutaryl-[acp] methyl ester + NADP+ (R10116, EC 1.1.1.100). Catalysed by 3-oxoacyl-[acyl-carrier protein] reductase: fabG, fabG4.
3-Ketopimeloyl-[acp] methyl ester <=> 3-Hydroxypimeloyl-[acp] methyl ester. 3-Ketopimeloyl-[acp] methyl ester + NADPH + H+ <=> 3-Hydroxypimeloyl-[acp] methyl ester + NADP+ (R10120, EC 1.1.1.100). Catalysed by 3-oxoacyl-[acyl-carrier protein] reductase: fabG, fabG4.
Adenylyl-[sulfur-carrier protein] <=> Thiocarboxy-[sulfur-carrier protein]. [Enzyme]-S-sulfanylcysteine + Adenylyl-[sulfur-carrier protein] + Reduced acceptor <=> AMP + Thiocarboxy-[sulfur-carrier protein] + [Enzyme]-cysteine + Acceptor (R07461, EC 2.8.1.4). Catalysed by tRNA uracil 4-sulfurtransferase: thiI (AArcCO_0485).
4-Hydroxy-3-polyprenylbenzoate <=> 2-Polyprenylphenol. 2-Polyprenylphenol + CO2 <=> 4-Hydroxy-3-polyprenylbenzoate (R04985, EC 4.1.1.98). Catalysed by flavin prenyltransferase: ubiX.
UDP-glucose <=> UDP-glucuronate. UDP-glucose + H2O + 2 NAD+ <=> UDP-glucuronate + 2 NADH + 2 H+ (R00286, EC 1.1.1.22). Catalysed by UDPglucose 6-dehydrogenase: ugd (AArcCO_1128).
(3S)-3-Hydroxyadipyl-CoA <=> 3-Oxoadipyl-CoA. (3S)-3-Hydroxyadipyl-CoA + NAD+ <=> 3-Oxoadipyl-CoA + NADH + H+ (R06941, EC 1.1.1.157). Catalysed by 3-hydroxybutyryl-CoA dehydrogenase: fadB2 (AArcCO_2138).
3-Oxoadipyl-CoA <=> Succinyl-CoA. Succinyl-CoA + Acetyl-CoA <=> CoA + 3-Oxoadipyl-CoA (R00829, EC 2.3.1.16). Catalysed by acetyl-CoA acyltransferase: paaJ3.
Nicotinate D-ribonucleotide <=> Deamino-NAD+. ATP + Nicotinate D-ribonucleotide <=> Diphosphate + Deamino-NAD+ (R03005, EC 2.7.7.1). Catalysed by nicotinamide-nucleotide adenylyltransferase: nadR (AArcCO_0672).
Deamino-NAD+ <=> NAD+. ATP + Deamino-NAD+ + Ammonia <=> AMP + Diphosphate + NAD+ (R00189, EC 6.3.1.5). Catalysed by NAD+ synthase: nadE (AArcCO_0823).
L-Leucine <=> 4-Methyl-2-oxopentanoate. L-Leucine + 2-Oxoglutarate <=> 4-Methyl-2-oxopentanoate + L-Glutamate (R01090, EC 2.6.1.42). Catalysed by branched-chain amino acid aminotransferase: ilvE, ilvE2.
3-Methylbutanoyl-CoA <=> 3-Methylcrotonyl-CoA. 3-Methylbutanoyl-CoA + FAD <=> 3-Methylcrotonyl-CoA + FADH2 (R04095, EC 1.3.8.7). Catalysed by acyl-CoA dehydrogenase: caiA2.
D-Mannose 6-phosphate <=> D-Mannose 1-phosphate (R01818, EC 5.4.2.8). Catalysed by phosphomannomutase / phosphoglucomutase: manB4 (AArcCO_1950).
Oxaloacetate <=> L-Aspartate. L-Aspartate + 2-Oxoglutarate <=> Oxaloacetate + L-Glutamate (R00355, EC 2.6.1.1). Catalysed by aspartate aminotransferase: AArcCO_1605, AArcCO_2005, AArcCO_2279.
5-Formyl-5,6,7,8-tetrahydromethanopterin <=> 5,10-Methenyltetrahydromethanopterin. 5,10-Methenyltetrahydromethanopterin + H2O <=> 5-Formyl-5,6,7,8-tetrahydromethanopterin + H+ (R03464, EC 3.5.4.27). Catalysed by methenyltetrahydromethanopterin cyclohydrolase: mch2 (AArcCO_1967).
Coenzyme M 7-mercaptoheptanoylthreonine-phosphate heterodisulfide <=> Coenzyme B + Coenzyme M. Coenzyme B + Coenzyme M + 2 Oxidized ferredoxin <=> Coenzyme M 7-mercaptoheptanoylthreonine-phosphate heterodisulfide + 2 Reduced ferredoxin + 2 H+ (R11931, EC 1.8.7.3). Catalysed by heterodisulfide reductase subunit A2: hdrA (AArcCO_0216).
Coenzyme M 7-mercaptoheptanoylthreonine-phosphate heterodisulfide <=> Coenzyme B + Coenzyme M. Coenzyme B + Coenzyme M + 2 Coenzyme F420 + 2 Reduced ferredoxin + 2 H+ <=> Coenzyme M 7-mercaptoheptanoylthreonine-phosphate heterodisulfide + 2 Reduced coenzyme F420 + 2 Oxidized ferredoxin (R11928, EC 1.8.98.4). Catalysed by heterodisulfide reductase subunit A2: hdrA.
Coenzyme M 7-mercaptoheptanoylthreonine-phosphate heterodisulfide <=> Coenzyme B + Coenzyme M. Coenzyme B + Coenzyme M + 2 Reduced ferredoxin + 2 H+ <=> Coenzyme M 7-mercaptoheptanoylthreonine-phosphate heterodisulfide + 2 Oxidized ferredoxin + 2 Hydrogen (R11943, EC 1.8.98.5). Catalysed by heterodisulfide reductase subunit A2: hdrA.
Coenzyme M 7-mercaptoheptanoylthreonine-phosphate heterodisulfide <=> Coenzyme B + Coenzyme M. Coenzyme B + Coenzyme M + 2 Reduced ferredoxin + 2 CO2 + 2 H+ <=> Coenzyme M 7-mercaptoheptanoylthreonine-phosphate heterodisulfide + 2 Oxidized ferredoxin + 2 Formate (R11944, EC 1.8.98.6). Catalysed by heterodisulfide reductase subunit A2: hdrA; formate dehydrogenase (coenzyme F420) alpha subunit: yjgC (AArcCO_2264).
N-Acetyl-L-citrulline <=> L-Citrulline. N-Acetyl-L-citrulline + H2O <=> Acetate + L-Citrulline (R09107, EC 3.5.1.16). Catalysed by acetylornithine deacetylase: argE5 (AArcCO_2619).
Indoleglycerol phosphate <=> Indole. Indoleglycerol phosphate <=> Indole + D-Glyceraldehyde 3-phosphate (R02340, EC 4.2.1.20). Catalysed by tryptophan synthase alpha chain: trpA; tryptophan synthase beta chain: trpB, trpB2.
7,8-Dihydroneopterin 3'-triphosphate <=> 6-Carboxy-5,6,7,8-tetrahydropterin. 7,8-Dihydroneopterin 3'-triphosphate + H2O <=> 6-Carboxy-5,6,7,8-tetrahydropterin + Acetaldehyde + Triphosphate (R09959, EC 4.1.2.50). Catalysed by 6-pyruvoyltetrahydropterin/6-carboxytetrahydropterin synthase: queD (AArcCO_0998).
Acetate <=> Acetyl-CoA. ATP + Acetate + CoA <=> AMP + Diphosphate + Acetyl-CoA (R00235, EC 6.2.1.1). Catalysed by acetyl-CoA synthetase: acs (AArcCO_1607), acs2 (AArcCO_2347).
IMP <=> Inosine. IMP + H2O <=> Inosine + Orthophosphate (R01126, EC 3.1.3.5). Catalysed by 5'/3'-nucleotidase: surE (AArcCO_1296), surE2 (AArcCO_1419), surE3 (AArcCO_2305).
AMP <=> Adenosine. AMP + H2O <=> Adenosine + Orthophosphate (R00183, EC 3.1.3.5). Catalysed by 5'/3'-nucleotidase: surE, surE2, surE3.
2-trans,6-trans-Farnesal <=> Farnesoic acid. 2-trans,6-trans-Farnesal + NAD+ + H2O <=> Farnesoic acid + NADH + H+ (R08146, EC 1.2.1.3). Catalysed by aldehyde dehydrogenase (NAD+): putA (AArcCO_2292), putA2 (AArcCO_2409).
3-Ureidopropionate <=> beta-Alanine. 3-Ureidopropionate + H2O <=> beta-Alanine + CO2 + Ammonia (R00905, EC 3.5.1.6). Catalysed by beta-ureidopropionase / N-carbamoyl-L-amino-acid hydrolase: argE3 (AArcCO_0804).
(R)-3-Ureidoisobutyrate <=> (R)-3-Amino-2-methylpropanoate. (R)-3-Ureidoisobutyrate + H2O <=> (R)-3-Amino-2-methylpropanoate + CO2 + Ammonia (R04666, EC 3.5.1.6). Catalysed by beta-ureidopropionase / N-carbamoyl-L-amino-acid hydrolase: argE3.
L-Threonine <=> 2-Oxobutanoate. L-Threonine <=> 2-Oxobutanoate + Ammonia (R00996, EC 4.3.1.19). Catalysed by threonine dehydratase: ilvA (AArcCO_0351), ilvA2 (AArcCO_2272).
L-Homocysteine <=> L-Cystathionine. O-Acetyl-L-serine + L-Homocysteine <=> L-Cystathionine + Acetate (R10305, EC 2.5.1.134). Catalysed by cystathionine beta-synthase (O-acetyl-L-serine): cysK2 (AArcCO_0508).
L-Cystathionine <=> L-Cysteine. L-Cystathionine + H2O <=> L-Cysteine + Ammonia + 2-Oxobutanoate (R01001, EC 4.4.1.1). Catalysed by cystathionine gamma-lyase: metC (AArcCO_0197).
7,8-Dihydroneopterin 3'-triphosphate <=> 6-Pyruvoyltetrahydropterin. 7,8-Dihydroneopterin 3'-triphosphate <=> 6-Pyruvoyltetrahydropterin + Triphosphate (R04286, EC 4.2.3.12). Catalysed by 6-pyruvoyltetrahydropterin/6-carboxytetrahydropterin synthase: queD.
Ammonia <=> L-Glutamine. ATP + L-Glutamate + Ammonia <=> ADP + Orthophosphate + L-Glutamine (R00253, EC 6.3.1.2). Catalysed by glutamine synthetase: glnA (AArcCO_1952).
Very-long-chain acyl-CoA <=> Very-long-chain alpha-carboxyacyl-CoA. ATP + Very-long-chain acyl-CoA + HCO3- <=> ADP + Orthophosphate + Very-long-chain alpha-carboxyacyl-CoA (R13256, EC 6.4.1.-). Catalysed by acetyl-CoA/propionyl-CoA/long-chain acyl-CoA carboxylase, biotin carboxylase, biotin carboxyl carrier protein: AArcCO_0466.
(2R)-3-Sulfolactate <=> 3-Sulfopyruvate. (2R)-3-Sulfolactate + NAD+ <=> 3-Sulfopyruvate + NADH + H+ (R07136, EC 1.1.1.37). Catalysed by malate dehydrogenase: mdh.
N-Acetylornithine <=> L-Ornithine. N-Acetylornithine + H2O <=> Acetate + L-Ornithine (R00669, EC 3.5.1.16). Catalysed by acetylornithine deacetylase: argE5.
L-Arginine <=> L-Ornithine + Urea. L-Arginine + H2O <=> L-Ornithine + Urea (R00551, EC 3.5.3.1). Catalysed by arginase: speB (AArcCO_2174).
D-Glyceraldehyde <=> D-Glycerate. D-Glyceraldehyde + H2O + Oxidized ferredoxin <=> D-Glycerate + H+ + Reduced ferredoxin (R08571, EC 1.2.7.5). Catalysed by aldehyde:ferredoxin oxidoreductase: AArcCO_0011, AArcCO_1339, AArcCO_1663, AArcCO_2209, AArcCO_2800, AArcCO_2870.
L-Serine <=> Pyruvate. L-Serine <=> Pyruvate + Ammonia (R00220, EC 4.3.1.19). Catalysed by threonine dehydratase: ilvA, ilvA2.
3-Aminopropanal <=> beta-Alanine. 3-Aminopropanal + NAD+ + H2O <=> beta-Alanine + NADH + H+ (R00904, EC 1.2.1.3). Catalysed by aldehyde dehydrogenase (NAD+): putA, putA2.
L-Glutamate + L-Cysteine <=> gamma-L-Glutamyl-L-cysteine. ATP + L-Glutamate + L-Cysteine <=> ADP + Orthophosphate + gamma-L-Glutamyl-L-cysteine (R00894, EC 6.3.2.2). Catalysed by glutamate---cysteine ligase / carboxylate-amine ligase: AArcCO_1367.
1D-myo-Inositol 3-phosphate <=> myo-Inositol. 1D-myo-Inositol 3-phosphate + H2O <=> myo-Inositol + Orthophosphate (R01187, EC 3.1.3.25). Catalysed by myo-inositol-1(or 4)-monophosphatase: suhB (AArcCO_1196).
N4-Acetylaminobutanal <=> 4-Acetamidobutanoate. N4-Acetylaminobutanal + NAD+ + H2O <=> 4-Acetamidobutanoate + NADH + H+ (R05050, EC 1.2.1.3). Catalysed by aldehyde dehydrogenase (NAD+): putA, putA2.
(S)-Malate <=> Pyruvate + CO2. (S)-Malate + NADP+ <=> Pyruvate + CO2 + NADPH + H+ (R00216, EC 1.1.1.40). Catalysed by malate dehydrogenase (oxaloacetate-decarboxylating)(NADP+): sfcA (AArcCO_1711).
3'-Phosphoadenylyl sulfate <=> Sulfite. Thioredoxin + 3'-Phosphoadenylyl sulfate <=> Thioredoxin disulfide + Sulfite + Adenosine 3',5'-bisphosphate (R02021, EC 1.8.4.8). Catalysed by phosphoadenosine phosphosulfate reductase: cysH (AArcCO_0203).
UDP-alpha-D-galactose <=> UDP-glucose. UDP-glucose <=> UDP-alpha-D-galactose (R00291, EC 5.1.3.2). Catalysed by UDP-glucose 4-epimerase: wcaG6 (AArcCO_1214), wcaG7 (AArcCO_1645).
2,5-Dioxopentanoate <=> 2-Oxoglutarate. 2,5-Dioxopentanoate + NADP+ + H2O <=> 2-Oxoglutarate + NADPH + H+ (R00264, EC 1.2.1.3). Catalysed by aldehyde dehydrogenase (NAD+): putA, putA2.
L-Proline <=> (S)-1-Pyrroline-5-carboxylate. L-Proline + Quinone <=> (S)-1-Pyrroline-5-carboxylate + Hydroquinone (R01253, EC 1.5.5.2). Catalysed by proline dehydrogenase: putA3 (AArcCO_3072).
GMP <=> Guanosine. GMP + H2O <=> Guanosine + Orthophosphate (R01227, EC 3.1.3.5). Catalysed by 5'/3'-nucleotidase: surE, surE2, surE3.
4-Aminobutanoate <=> Succinate semialdehyde. 4-Aminobutanoate + 2-Oxoglutarate <=> Succinate semialdehyde + L-Glutamate (R01648, EC 2.6.1.19). Catalysed by 4-aminobutyrate aminotransferase: gabT (AArcCO_2570).
alpha-D-Glucose 6-phosphate <=> D-Glucose 1-phosphate. D-Glucose 1-phosphate <=> alpha-D-Glucose 6-phosphate (R00959, EC 5.4.2.2). Catalysed by phosphomannomutase / phosphoglucomutase: manB4.
Phosphatidylserine <=> Phosphatidylethanolamine. Phosphatidylserine <=> Phosphatidylethanolamine + CO2 (R02055, EC 4.1.1.65). Catalysed by phosphatidylserine decarboxylase: psd (AArcCO_0337).
Fe-coproporphyrin III <=> Heme. Fe-coproporphyrin III + 2 S-Adenosyl-L-methionine <=> Heme + 2 CO2 + 2 5'-Deoxyadenosine + 2 L-Methionine (R12002, EC 1.3.98.6). Catalysed by AdoMet-dependent heme synthase: AArcCO_1458, AArcCO_1512.
Dihydrolipoylprotein <=> Enzyme N6-(dihydrolipoyl)lysine. Dihydrolipoylprotein + Lipoyl-carrier protein E2 <=> Glycine cleavage system H + Enzyme N6-(dihydrolipoyl)lysine (R12432, EC 2.3.1.204). Catalysed by lipoyl-[GcvH]:protein N-lipoyltransferase: lplA2 (AArcCO_1812).
L-Arogenate <=> L-Phenylalanine. L-Arogenate <=> L-Phenylalanine + H2O + CO2 (R00691, EC 4.2.1.51). Catalysed by prephenate dehydratase: pheA2.
Starch <=> D-Glucose 1-phosphate. Starch + Orthophosphate <=> Amylose + D-Glucose 1-phosphate (R02111, EC 2.4.1.1). Catalysed by 4-alpha-glucanotransferase: malQ (AArcCO_0494).
D-Glucose 1-phosphate <=> D-Glucose 6-phosphate (R08639, EC 5.4.2.2). Catalysed by phosphomannomutase / phosphoglucomutase: manB4.
Hexadecanoic acid <=> Palmitoyl-CoA. ATP + Hexadecanoic acid + CoA <=> AMP + Palmitoyl-CoA + Diphosphate (R01280, EC 6.2.1.3). Catalysed by long-chain-fatty-acid---CoA ligase: faa1 (AArcCO_2382).
Ubiquinone + NADH + H+ => Ubiquinol + NAD+. Ubiquinone + NADH + H+ + 4 H+ <=> Ubiquinol + NAD+ + 4 H+ (R11945, EC 7.1.1.2). Catalysed by NADH-quinone oxidoreductase subunit A: nuoA (AArcCO_1696); NADH-quinone oxidoreductase subunit B: nuoB (AArcCO_1697); NADH-quinone oxidoreductase subunit H: nuoH (AArcCO_1699); NADH-quinone oxidoreductase subunit I: nuoI (AArcCO_1700); NADH-quinone oxidoreductase subunit J: nuoJ2 (AArcCO_1702); NADH-quinone oxidoreductase subunit K: nuoK (AArcCO_1703); NADH-quinone oxidoreductase subunit L: nuoL (AArcCO_1704); NADH-quinone oxidoreductase subunit N: nuoN (AArcCO_1706); NADH-quinone oxidoreductase subunit C/D: nuoCD (AArcCO_1698).
D-Ribose 5-phosphate <=> 5-Phospho-alpha-D-ribose 1-diphosphate. ATP + D-Ribose 5-phosphate <=> AMP + 5-Phospho-alpha-D-ribose 1-diphosphate (R01049, EC 2.7.6.1). Catalysed by ribose-phosphate pyrophosphokinase: prsA (AArcCO_2890).
(Glc)3 (GlcNAc)2 (Man)9 (PP-Dol)1 + Protein asparagine <=> Dolichyl diphosphate + (Glc)3 (GlcNAc)2 (Man)9 (Asn)1. Protein asparagine + G00008 <=> Dolichyl diphosphate + G00009 (R05976, EC 2.4.99.18). Catalysed by dolichyl-diphosphooligosaccharide---protein glycosyltransferase: aglS (AArcCO_0417).
D-Ribose 5-phosphate + D-Glyceraldehyde 3-phosphate + L-Glutamine <=> Pyridoxal phosphate. D-Ribose 5-phosphate + D-Glyceraldehyde 3-phosphate + L-Glutamine <=> Pyridoxal phosphate + L-Glutamate + 3 H2O + Orthophosphate (R10089, EC 4.3.3.6). Catalysed by pyridoxal 5'-phosphate synthase pdxS subunit: snz1 (AArcCO_1463); pyridoxal 5'-phosphate synthase pdxT subunit: pdx2 (AArcCO_0149).
2-Oxoadipate <=> Glutaryl-CoA. 2-Oxoadipate + CoA + NAD+ <=> Glutaryl-CoA + CO2 + NADH + H+ (R01933, EC 1.2.1.-). Catalysed by dihydrolipoyl dehydrogenase: lpd2.
3-Oxostearoyl-[acp] <=> (3R)-3-Hydroxyoctadecanoyl-[acyl-carrier protein]. 3-Oxostearoyl-[acp] + NADPH + H+ <=> (3R)-3-Hydroxyoctadecanoyl-[acyl-carrier protein] + NADP+ (R07763, EC 1.1.1.100). Catalysed by 3-oxoacyl-[acyl-carrier protein] reductase: fabG, fabG4.
Octanoic acid <=> [Lipoyl-carrier protein E2]-N6-octanoyl-L-lysine. ATP + Octanoic acid + Lipoyl-carrier protein E2 <=> [Lipoyl-carrier protein E2]-N6-octanoyl-L-lysine + AMP + Diphosphate (R12429, EC 6.3.1.20). Catalysed by lipoate---protein ligase: lplA (AArcCO_0108).
Retinol <=> Retinal. Retinol + NAD+ <=> Retinal + NADH + H+ (R02124, EC 1.1.1.1). Catalysed by alcohol dehydrogenase, propanol-preferring: adhP (AArcCO_2002), adhP2 (AArcCO_2542).
Acetoacetyl-CoA <=> (S)-3-Hydroxybutanoyl-CoA. (S)-3-Hydroxybutanoyl-CoA + NADP+ <=> Acetoacetyl-CoA + NADPH + H+ (R01976, EC 1.1.1.157). Catalysed by 3-hydroxybutyryl-CoA dehydrogenase: fadB2.
3-Oxopropanoate <=> beta-Alanine. beta-Alanine + 2-Oxoglutarate <=> 3-Oxopropanoate + L-Glutamate (R00908, EC 2.6.1.19). Catalysed by 4-aminobutyrate aminotransferase: gabT.
Propanoyl-CoA <=> 2-Methylacetoacetyl-CoA. Propanoyl-CoA + Acetyl-CoA <=> CoA + 2-Methylacetoacetyl-CoA (R00927, EC 2.3.1.16). Catalysed by acetyl-CoA acyltransferase: paaJ3.
L-Glutamate <=> L-Glutamine. L-Glutamine + H2O <=> L-Glutamate + Ammonia (R00256, EC 3.5.1.2, 6.3.5.5). Catalysed by carbamoyl-phosphate synthase large subunit: carB; carbamoyl-phosphate synthase small subunit: carA; phosphoribosylformylglycinamidine synthase subunit PurQ / glutaminase: purL2.
2-Oxoglutarate <=> L-Glutamate. L-Glutamate + NAD+ + H2O <=> 2-Oxoglutarate + Ammonia + NADH + H+ (R00243, EC 1.4.1.3). Catalysed by glutamate dehydrogenase (NAD(P)+): gdhA, gdhA2.
(4R)-4-Hydroxy-2-oxoglutarate <=> L-erythro-4-Hydroxyglutamate. L-erythro-4-Hydroxyglutamate + 2-Oxoglutarate <=> (4R)-4-Hydroxy-2-oxoglutarate + L-Glutamate (R05052, EC 2.6.1.1). Catalysed by aspartate aminotransferase: AArcCO_1605, AArcCO_2005, AArcCO_2279.
L-Serine + Glyoxylate <=> Glycine + Hydroxypyruvate. L-Serine + Pyruvate <=> Hydroxypyruvate + L-Alanine (R00585, EC 2.6.1.51). Catalysed by alanine-glyoxylate transaminase / serine-glyoxylate transaminase / serine-pyruvate transaminase: pucG, pucG2.
Glycine <=> L-Threonine. L-Threonine <=> Glycine + Acetaldehyde (R00751, EC 4.1.2.48). Catalysed by threonine aldolase: wecE (AArcCO_2621).
Ammonia <=> Hydroxylamine. Ammonia + NAD+ + H2O <=> Hydroxylamine + NADH + H+ (R00143, EC 1.7.99.1). Catalysed by hydroxylamine reductase: AArcCO_0179.
Acetate <=> Acetyl-CoA. ATP + Acetate + CoA <=> ADP + Acetyl-CoA + Orthophosphate (R00229, EC 6.2.1.13). Catalysed by acetate---CoA ligase (ADP-forming): AArcCO_1438.
Acetate <=> Acetyl adenylate. ATP + Acetate <=> Diphosphate + Acetyl adenylate (R00316, EC 6.2.1.1). Catalysed by acetyl-CoA synthetase: acs, acs2.
Acetyl adenylate <=> Acetyl-CoA. Acetyl adenylate + CoA <=> AMP + Acetyl-CoA (R00236, EC 6.2.1.1). Catalysed by acetyl-CoA synthetase: acs, acs2.
Acetaldehyde <=> Acetate. Acetaldehyde + NAD+ + H2O <=> Acetate + NADH + H+ (R00710, EC 1.2.1.3). Catalysed by aldehyde dehydrogenase (NAD+): putA, putA2.
alpha-D-Ribose 1,2-cyclic phosphate 5-phosphate <=> D-Ribose 1,5-bisphosphate. alpha-D-Ribose 1,2-cyclic phosphate 5-phosphate + H2O <=> D-Ribose 1,5-bisphosphate (R10205, EC 3.1.4.55). Catalysed by phosphoribosyl 1,2-cyclic phosphate phosphodiesterase: AArcCO_2240.
Acetyl phosphate <=> Acetate. Acetyl phosphate + H2O <=> Acetate + Orthophosphate (R00317, EC 3.6.1.7). Catalysed by acylphosphatase: acyP (AArcCO_1708).
Pyruvate <=> L-Cysteine. L-Cysteine + H2O <=> Hydrogen sulfide + Pyruvate + Ammonia (R00782, EC 4.4.1.1). Catalysed by cystathionine gamma-lyase: metC.
L-Cystine <=> Thiocysteine. L-Cystine + H2O <=> Pyruvate + Ammonia + Thiocysteine (R02408, EC 4.4.1.1). Catalysed by cystathionine gamma-lyase: metC.
L-Cysteate <=> 3-Sulfopyruvate. L-Cysteate + 2-Oxoglutarate <=> 3-Sulfopyruvate + L-Glutamate (R02433, EC 2.6.1.1). Catalysed by aspartate aminotransferase: AArcCO_1605, AArcCO_2005, AArcCO_2279.
3-Sulfinylpyruvate <=> 3-Sulfino-L-alanine. 3-Sulfino-L-alanine + 2-Oxoglutarate <=> 3-Sulfinylpyruvate + L-Glutamate (R02619, EC 2.6.1.1). Catalysed by aspartate aminotransferase: AArcCO_1605, AArcCO_2005, AArcCO_2279.
Mercaptopyruvate <=> L-Cysteine. L-Cysteine + 2-Oxoglutarate <=> Mercaptopyruvate + Glutamate (R00896, EC 2.6.1.1). Catalysed by aspartate aminotransferase: AArcCO_1605, AArcCO_2005, AArcCO_2279.
Phosphoenolpyruvate <=> Pyruvate. Nucleoside triphosphate + Pyruvate <=> NDP + Phosphoenolpyruvate (R02320, EC 2.7.1.40). Catalysed by pyruvate kinase: pykF.
Enolpyruvoyl-2-diphospho-5'-guanosine <=> Dehydro coenzyme F420-0. Enolpyruvoyl-2-diphospho-5'-guanosine + 7,8-Didemethyl-8-hydroxy-5-deazariboflavin <=> GMP + Dehydro coenzyme F420-0 (R12648, EC 2.7.8.28). Catalysed by LPPG:FO 2-phospho-L-lactate transferase: cofD.
L-Threonine O-3-phosphate <=> D-1-Aminopropan-2-ol O-phosphate. L-Threonine O-3-phosphate <=> D-1-Aminopropan-2-ol O-phosphate + CO2 (R06530, EC 4.1.1.81). Catalysed by threonine-phosphate decarboxylase: hisC (AArcCO_1478).
Glyoxylate <=> Glycolate. Glycolate + NAD+ <=> Glyoxylate + NADH + H+ (R00717, EC 1.1.1.26). Catalysed by glyoxylate reductase: ldhA.
2-Oxoglutarate <=> Succinyl-CoA. 2-Oxoglutarate + CoA + NAD+ <=> Succinyl-CoA + CO2 + NADH + H+ (R08549, EC 1.2.1.105). Catalysed by dihydrolipoyl dehydrogenase: lpd2.
D-Glutamate <=> D-Glutamine. D-Glutamine + H2O <=> D-Glutamate + Ammonia (R01579, EC 3.5.1.2). Catalysed by phosphoribosylformylglycinamidine synthase subunit PurQ / glutaminase: purL2.
(3S)-Citramalyl-CoA <=> Itaconyl-CoA. (3S)-Citramalyl-CoA <=> Itaconyl-CoA + H2O (R02491, EC 4.2.1.56). Catalysed by itaconyl-CoA hydratase: maoC (AArcCO_2051).
trans,trans-Farnesyl diphosphate <=> Squalene. 2 trans,trans-Farnesyl diphosphate + NADPH + H+ <=> Squalene + 2 Diphosphate + NADP+ (R06223, EC 2.5.1.21). Catalysed by farnesyl-diphosphate farnesyltransferase: erg9-2.
5'-Methylthioadenosine <=> 5'-S-Methyl-5'-thioinosine. 5'-Methylthioadenosine + H2O <=> 5'-S-Methyl-5'-thioinosine + Ammonia (R09660, EC 3.5.4.31). Catalysed by 5-methylthioadenosine/S-adenosylhomocysteine deaminase: ssnA (AArcCO_0092), ssnA2 (AArcCO_0812), ssnA4 (AArcCO_2643).
2-Methylpropanoyl-CoA <=> 2-Methylprop-2-enoyl-CoA. 2-Methylpropanoyl-CoA + Acceptor <=> 2-Methylprop-2-enoyl-CoA + Reduced acceptor (R02661, EC 1.3.8.7). Catalysed by acyl-CoA dehydrogenase: caiA2.
(S)-Methylmalonate semialdehyde <=> Methylmalonate. (S)-Methylmalonate semialdehyde + NAD+ + H2O <=> Methylmalonate + NADH + H+ (R03869, EC 1.2.1.3). Catalysed by aldehyde dehydrogenase (NAD+): putA, putA2.
2-Phenylacetamide <=> Phenylacetic acid. 2-Phenylacetamide + H2O <=> Phenylacetic acid + Ammonia (R02540, EC 3.5.1.4). Catalysed by amidase: gatA (AArcCO_4008).
L-Phenylalanine <=> 2-Phenylacetamide. L-Phenylalanine + Oxygen <=> 2-Phenylacetamide + CO2 (R00698, EC 1.11.1.21). Catalysed by catalase-peroxidase: katG (AArcCO_1784).
4-Coumaryl alcohol <=> p-Hydroxyphenyl lignin (R04007, EC 1.11.1.21). Catalysed by catalase-peroxidase: katG.
Coniferyl alcohol <=> Guaiacyl lignin (R02596, EC 1.11.1.21). Catalysed by catalase-peroxidase: katG.
Sinapyl alcohol <=> Syringyl lignin (R03919, EC 1.11.1.21). Catalysed by catalase-peroxidase: katG.
Itaconate <=> Itaconyl-CoA. ATP + Itaconate + CoA <=> ADP + Orthophosphate + Itaconyl-CoA (R02404, EC 6.2.1.5). Catalysed by succinyl-CoA synthetase alpha subunit: sucD; succinyl-CoA synthetase beta subunit: sucC.
Glycerone phosphate <=> Methylglyoxal. Glycerone phosphate <=> Methylglyoxal + Orthophosphate (R01016, EC 4.2.3.3). Catalysed by methylglyoxal synthase: mgsA (AArcCO_2359).
6-Deoxy-5-ketofructose 1-phosphate <=> 2-Amino-3,7-dideoxy-D-threo-hept-6-ulosonic acid. L-Aspartate 4-semialdehyde + 6-Deoxy-5-ketofructose 1-phosphate <=> 2-Amino-3,7-dideoxy-D-threo-hept-6-ulosonic acid + Hydroxypyruvaldehyde phosphate (R08568, EC 2.2.1.10). Catalysed by fructose-bisphosphate aldolase / 2-amino-3,7-dideoxy-D-threo-hept-6-ulosonate synthase: AArcCO_2293.
2-Amino-3,7-dideoxy-D-threo-hept-6-ulosonic acid <=> 3-Dehydroquinate. 2-Amino-3,7-dideoxy-D-threo-hept-6-ulosonic acid + H2O + NAD+ <=> 3-Dehydroquinate + Ammonia + NADH + H+ (R08569, EC 1.4.1.24). Catalysed by 3-dehydroquinate synthase II: AArcCO_2331.
GDP <=> GTP. GTP + Pyruvate <=> GDP + Phosphoenolpyruvate (R00430, EC 2.7.1.40). Catalysed by pyruvate kinase: pykF.
GTP <=> 3',5'-Cyclic GMP. GTP <=> 3',5'-Cyclic GMP + Diphosphate (R00434, EC 4.6.1.1). Catalysed by adenylate cyclase, class 2: cyaB (AArcCO_1587).
Xanthosine 5'-phosphate <=> Xanthosine. Xanthosine 5'-phosphate + H2O <=> Xanthosine + Orthophosphate (R02719, EC 3.1.3.5). Catalysed by 5'/3'-nucleotidase: surE, surE2, surE3.
dGTP <=> dGMP. dGTP + H2O <=> dGMP + Diphosphate (R01855, EC 3.6.1.-). Catalysed by XTP/dITP diphosphohydrolase: rdgB (AArcCO_0405).
Deoxyguanosine <=> dGMP. dGMP + H2O <=> Deoxyguanosine + Orthophosphate (R01968, EC 3.1.3.5). Catalysed by 5'/3'-nucleotidase: surE, surE2, surE3.
GTP <=> 2-Amino-5-formylamino-6-(5-phospho-D-ribosylamino)pyrimidin-4(3H)-one. GTP + 3 H2O <=> 2-Amino-5-formylamino-6-(5-phospho-D-ribosylamino)pyrimidin-4(3H)-one + 2 Orthophosphate (R07306, EC 3.5.4.29). Catalysed by GTP cyclohydrolase IIa: gch31 (AArcCO_1000).
GTP <=> 7,8-Dihydroneopterin 2',3'-cyclic phosphate. GTP + H2O <=> 7,8-Dihydroneopterin 2',3'-cyclic phosphate + Formate + Diphosphate (R10348, EC 3.5.4.39). Catalysed by GTP cyclohydrolase IV: mptA (AArcCO_0007).
Dihydrofolate <=> Folate. Dihydrofolate + NAD+ <=> Folate + NADH + H+ (R02235, EC 1.5.1.3). Catalysed by dihydrofolate reductase: folA, folA2.
Folate <=> Tetrahydrofolate. Tetrahydrofolate + 2 NAD+ <=> Folate + 2 NADH + 2 H+ (R00937, EC 1.5.1.3). Catalysed by dihydrofolate reductase: folA, folA2.
Tetrahydrofolate <=> 5,10-Methenyltetrahydrofolate. 5'-Phosphoribosylglycinamide + 5,10-Methenyltetrahydrofolate + H2O <=> 5'-Phosphoribosyl-N-formylglycinamide + Tetrahydrofolate (R04326, EC 2.1.2.2). Catalysed by phosphoribosylglycinamide/phosphoribosylaminoimidazolecarboxamide formyltransferase: purH.
Folate <=> Tetrahydrofolate. Tetrahydrofolate + 2 NADP+ <=> Folate + 2 NADPH + 2 H+ (R00940, EC 1.5.1.3). Catalysed by dihydrofolate reductase: folA, folA2.
Dihydrofolate <=> Folate. Dihydrofolate + NADP+ <=> Folate + NADPH + H+ (R02236, EC 1.5.1.3). Catalysed by dihydrofolate reductase: folA, folA2.
L-Methionine <=> Methanethiol. O-Acetyl-L-homoserine + Methanethiol <=> L-Methionine + Acetate (R00651, EC 2.5.1.49). Catalysed by O-acetylhomoserine (thiol)-lyase: met17 (AArcCO_0236), met17-2 (AArcCO_2855).
Adenylyl sulfate <=> P1,P4-Bis(5'-adenosyl)tetraphosphate. Adenylyl sulfate + ATP <=> Sulfate + P1,P4-Bis(5'-adenosyl)tetraphosphate (R01618, EC 2.7.7.53). Catalysed by ATP adenylyltransferase: hit (AArcCO_0363).
AMP <=> Adenine. AMP + Diphosphate <=> Adenine + 5-Phospho-alpha-D-ribose 1-diphosphate (R00190, EC 2.4.2.7). Catalysed by adenine phosphoribosyltransferase: apt (AArcCO_2318).
P1,P4-Bis(5'-adenosyl)tetraphosphate <=> ADP. ADP + ATP <=> Orthophosphate + P1,P4-Bis(5'-adenosyl)tetraphosphate (R00126, EC 2.7.7.53). Catalysed by ATP adenylyltransferase: hit.
ATP <=> 3',5'-Cyclic AMP. ATP <=> 3',5'-Cyclic AMP + Diphosphate (R00089, EC 4.6.1.1). Catalysed by adenylate cyclase, class 2: cyaB.
dATP <=> dADP. dATP + Pyruvate <=> dADP + Phosphoenolpyruvate (R01138, EC 2.7.1.40). Catalysed by pyruvate kinase: pykF.
dADP <=> dAMP. ATP + dAMP <=> ADP + dADP (R01547, EC 2.7.4.3). Catalysed by adenylate kinase: adk, adkA; adenylate kinase: fap7.
dAMP <=> Deoxyadenosine. dAMP + H2O <=> Deoxyadenosine + Orthophosphate (R02088, EC 3.1.3.5). Catalysed by 5'/3'-nucleotidase: surE, surE2, surE3.
Dimethyl sulfide <=> Dimethyl sulfoxide. Dimethyl sulfide + Menaquinone + H2O <=> Dimethyl sulfoxide + Menaquinol (R09501, EC 1.8.5.3). Catalysed by dimethyl sulfoxide reductase membrane subunit: AArcCO_2906; anaerobic dimethyl sulfoxide reductase subunit A: bisC5 (AArcCO_2908).
Cob(I)yrinate a,c diamide <=> Adenosyl cobyrinate a,c diamide. Cob(I)yrinate a,c diamide + ATP <=> Adenosyl cobyrinate a,c diamide + Triphosphate (R05220, EC 2.5.1.17). Catalysed by cob(I)alamin adenosyltransferase: pduO; cob(I)alamin adenosyltransferase: btuR.
1-(5'-Phosphoribosyl)-5-amino-4-imidazolecarboxamide <=> 5-Amino-4-imidazolecarboxyamide. 1-(5'-Phosphoribosyl)-5-amino-4-imidazolecarboxamide + Diphosphate <=> 5-Amino-4-imidazolecarboxyamide + 5-Phospho-alpha-D-ribose 1-diphosphate (R04378, EC 2.4.2.7). Catalysed by adenine phosphoribosyltransferase: apt.
3-Methyl-2-oxobutanoic acid <=> L-Valine. L-Valine + H2O + NAD+ <=> 3-Methyl-2-oxobutanoic acid + Ammonia + NADH + H+ (R01434, EC 1.4.1.9). Catalysed by leucine dehydrogenase: gdhA3 (AArcCO_2053).

This pathway is Metabolic pathways - Halalkaliarchaeum sp. AArc-CO.
KEGG pathway haaa01100
